Pathway: Pantothenate and CoA biosynthesis - Sulfitobacter sp. JL08
KEGG pathway suli00770
Organism: Sulfitobacter sp. JL08 (Prokaryotes > Bacteria > Alphaproteobacteria > Sulfitobacter)
The steps and any description are KEGG's general ones. This genome's genes are matched to them by orthology.
Class: Metabolism > Metabolism of cofactors and vitamins

## Coenzyme A biosynthesis, pantothenate => CoA (module M00120, complete in this genome)
(1) Pantothenate => D-4'-Phosphopantothenate. ATP + Pantothenate <=> ADP + D-4'-Phosphopantothenate (R03018, EC 2.7.1.33). Catalysed by type III pantothenate kinase: C1J05_13210.
(2) D-4'-Phosphopantothenate => (R)-4'-Phosphopantothenoyl-L-cysteine. CTP + D-4'-Phosphopantothenate + L-Cysteine <=> CMP + Diphosphate + (R)-4'-Phosphopantothenoyl-L-cysteine (R04231, EC 6.3.2.5). Catalysed by phosphopantothenoylcysteine decarboxylase / phosphopantothenate---cysteine ligase: coaBC (C1J05_17740).
(3) (R)-4'-Phosphopantothenoyl-L-cysteine => Pantetheine 4'-phosphate. (R)-4'-Phosphopantothenoyl-L-cysteine <=> Pantetheine 4'-phosphate + CO2 (R03269, EC 4.1.1.36). Catalysed by phosphopantothenoylcysteine decarboxylase / phosphopantothenate---cysteine ligase: coaBC.
(4) Pantetheine 4'-phosphate <=> Dephospho-CoA. ATP + Pantetheine 4'-phosphate <=> Diphosphate + Dephospho-CoA (R03035, EC 2.7.7.3). Catalysed by pantetheine-phosphate adenylyltransferase: C1J05_08960.
(5) Dephospho-CoA => CoA. ATP + Dephospho-CoA <=> ADP + CoA (R00130, EC 2.7.1.24). Catalysed by dephospho-CoA kinase: C1J05_20670.

## Pyrimidine degradation, uracil => beta-alanine, thymine => 3-aminoisobutanoate (module M00046, complete in this genome)
(1) Uracil <=> 5,6-Dihydrouracil. 5,6-Dihydrouracil + NAD+ <=> Uracil + NADH + H+ (R00977, EC 1.3.1.1). Catalysed by dihydropyrimidine dehydrogenase (NAD+) subunit PreT: C1J05_17570; dihydropyrimidine dehydrogenase (NAD+) subunit PreA: C1J05_17565.
(2) 5,6-Dihydrouracil => 3-Ureidopropionate. 5,6-Dihydrouracil + H2O <=> 3-Ureidopropionate (R02269, EC 3.5.2.2). Catalysed by dihydropyrimidinase: hydA (C1J05_17535).
(3) 3-Ureidopropionate => beta-Alanine. 3-Ureidopropionate + H2O <=> beta-Alanine + CO2 + Ammonia (R00905, EC 3.5.1.6). Catalysed by beta-ureidopropionase / N-carbamoyl-L-amino-acid hydrolase: C1J05_17545, C1J05_00915.
(4) New starting compound: Thymine => (R)-5,6-Dihydrothymine. (R)-5,6-Dihydrothymine + NAD+ <=> Thymine + NADH + H+ (R11026, EC 1.3.1.1). Catalysed by dihydropyrimidine dehydrogenase (NAD+) subunit PreT: C1J05_17570; dihydropyrimidine dehydrogenase (NAD+) subunit PreA: C1J05_17565.
(5) (R)-5,6-Dihydrothymine => (R)-3-Ureidoisobutyrate. (R)-5,6-Dihydrothymine + H2O <=> (R)-3-Ureidoisobutyrate (R03055, EC 3.5.2.2). Catalysed by dihydropyrimidinase: hydA.
(6) (R)-3-Ureidoisobutyrate => (R)-3-Amino-2-methylpropanoate. (R)-3-Ureidoisobutyrate + H2O <=> (R)-3-Amino-2-methylpropanoate + CO2 + Ammonia (R04666, EC 3.5.1.6). Catalysed by beta-ureidopropionase / N-carbamoyl-L-amino-acid hydrolase: C1J05_17545, C1J05_00915.

## Pantothenate biosynthesis, valine/L-aspartate => pantothenate (module M00119, partly present)
(1) L-Valine <=> 3-Methyl-2-oxobutanoic acid. L-Valine + 2-Oxoglutarate <=> 3-Methyl-2-oxobutanoic acid + L-Glutamate (R01214, EC 2.6.1.42). Catalysed by branched-chain amino acid aminotransferase: C1J05_17940, C1J05_20575, C1J05_19925.
(2) 3-Methyl-2-oxobutanoic acid => 2-Dehydropantoate. 5,10-Methylenetetrahydrofolate + 3-Methyl-2-oxobutanoic acid + H2O <=> Tetrahydrofolate + 2-Dehydropantoate (R01226, EC 2.1.2.11). Catalysed by 3-methyl-2-oxobutanoate hydroxymethyltransferase: panB (C1J05_00270).
(3) 2-Dehydropantoate <=> (R)-Pantoate. (R)-Pantoate + NADP+ <=> 2-Dehydropantoate + NADPH + H+ (R02472, EC 1.1.1.169). Catalysed by 2-dehydropantoate 2-reductase: C1J05_04600.
(4) New starting compound: L-Aspartate => beta-Alanine. Reaction R00489. No gene is listed for this step.
(5) (R)-Pantoate + beta-Alanine => Pantothenate. ATP + (R)-Pantoate + beta-Alanine <=> AMP + Diphosphate + Pantothenate (R02473, EC 6.3.2.1). Catalysed by pantoate--beta-alanine ligase: C1J05_00275.

## Further reactions
3-Aminopropanal => beta-Alanine. 3-Aminopropanal + NAD+ + H2O <=> beta-Alanine + NADH + H+ (R00904, EC 1.2.1.3). Catalysed by aldehyde dehydrogenase (NAD+): C1J05_00245, C1J05_00655, C1J05_00785.
Pantetheine 4'-phosphate <=> Dephospho-CoA. Dephospho-CoA + H2O <=> Pantetheine 4'-phosphate + AMP (R03036, EC 3.6.1.9). Catalysed by nucleoside triphosphate diphosphatase: C1J05_12360.
CoA + Apo-[acyl-carrier protein] => Acyl-carrier protein + Adenosine 3',5'-bisphosphate. CoA + Apo-[acyl-carrier protein] <=> Adenosine 3',5'-bisphosphate + Acyl-carrier protein (R01625, EC 2.7.8.7). Catalysed by holo-[acyl-carrier protein] synthase: C1J05_02065.
Pyruvate => (S)-2-Acetolactate. (S)-2-Acetolactate + CO2 <=> 2 Pyruvate (R00226, EC 2.2.1.6). Catalysed by acetolactate synthase I/II/III large subunit: C1J05_12710, C1J05_16135, C1J05_16165, C1J05_12230; acetolactate synthase I/III small subunit: C1J05_12715.
(S)-2-Acetolactate => (R)-2,3-Dihydroxy-3-methylbutanoate. (R)-2,3-Dihydroxy-3-methylbutanoate + NADP+ <=> (S)-2-Acetolactate + NADPH + H+ (R04439, EC 1.1.1.86). Catalysed by ketol-acid reductoisomerase: C1J05_05715.
(R)-2,3-Dihydroxy-3-methylbutanoate => 3-Methyl-2-oxobutanoic acid. (R)-2,3-Dihydroxy-3-methylbutanoate <=> 3-Methyl-2-oxobutanoic acid + H2O (R04441, EC 4.2.1.9). Catalysed by dihydroxy-acid dehydratase: ilvD (C1J05_16530).
Pantetheine => Pantetheine 4'-phosphate. ATP + Pantetheine <=> ADP + Pantetheine 4'-phosphate (R02971, EC 2.7.1.33). Catalysed by type III pantothenate kinase: C1J05_13210.
N-((R)-Pantothenoyl)-L-cysteine => (R)-4'-Phosphopantothenoyl-L-cysteine. ATP + N-((R)-Pantothenoyl)-L-cysteine <=> ADP + (R)-4'-Phosphopantothenoyl-L-cysteine (R04391, EC 2.7.1.33). Catalysed by type III pantothenate kinase: C1J05_13210.

## Modules complete in this genome
Valine/isoleucine biosynthesis, pyruvate => valine / 2-oxobutanoate => isoleucine (M00019)
Pyrimidine degradation, uracil => beta-alanine, thymine => 3-aminoisobutanoate (M00046)
Coenzyme A biosynthesis, pantothenate => CoA (M00120)
